Escherichia coli str. K-12 substr. MG1655 merged with RP_model_1_1 (brsynth/rptools): seed:Glutamine, Glutamate, Aspartate and Asparagine Biosynthesis/Glutamate to Glutamine
Organism: Escherichia coli K-12
10 reactions and 14 genes.
The model file names no subsystems; reactions are grouped by the subsystem or pathway that their identifiers have in BiGG, VMH, KEGG or MetaCyc, so a group may be only a fragment of its pathway.

1. R27A5E88F, EC 5.1.1.3
   D-glutamate ⇌ L-glutamate  (cytoplasm)
   Genes: MURI_ECOLI

2. R2A514FF5, EC 6.3.1.2
   NH4(+) + ATP + L-glutamate → H(+) + L-glutamine + ADP + phosphate  (cytoplasm)
   Genes: GLN1B_ECOLI or PUUA_ECOLI

3. R1D91677F, EC 1.4.1.13, 1.4.7.1, 3.5.1.2, 3.5.1.38, 4.3.3.6, 6.3.4.2, 6.3.5.2, 6.3.5.4, 6.3.5.5
   H2O + L-glutamine → NH4(+) + L-glutamate  (cytoplasm)
   Genes: GLSA1_ECOLI or GLSA2_ECOLI or PABB_ECOLI

4. R18775C3C, EC 6.3.1.1, 6.3.5.4
   NH4(+) + ATP + L-aspartate → H(+) + diphosphate + AMP + L-asparagine  (cytoplasm)
   Genes: ASNA_ECOLI

5. R3DEA5779, EC 3.5.1.1, 3.5.1.38, 3.5.5.4
   L-asparagine + H2O → NH4(+) + L-aspartate  (cytoplasm)
   Genes: ASPG1_ECOLI or IAAA_ECOLI

6. R8C012C2B, EC 6.3.5.4
   H2O + ATP + L-glutamine + L-aspartate → H(+) + diphosphate + AMP + L-asparagine + L-glutamate  (cytoplasm)
   Genes: ASNB_ECOLI

7. R90B66DB3, EC 4.3.1.1
   L-aspartate → NH4(+) + fumarate  (cytoplasm)
   Genes: ASPA_ECOLI

8. R83ED5B3, EC 1.4.1.13
   H(+) + 2-oxoglutarate + L-glutamine + NADPH → NADP(+) + 2 L-glutamate  (cytoplasm)
   Genes: GLTB_ECOLI and GLTD_ECOLI

9. R288ABFC2, EC 1.4.1.13, 1.4.7.1, 3.5.1.2, 3.5.1.38, 4.3.3.6, 6.3.4.2, 6.3.5.2, 6.3.5.4, 6.3.5.5
   H2O + L-glutamine → NH4(+) + L-glutamate  (periplasmic space)
   Genes: ASPG2_ECOLI

10. R396FA75E, EC 3.5.1.1, 3.5.1.38, 3.5.5.4
   L-asparagine + H2O → NH4(+) + L-aspartate  (periplasmic space)
   Genes: ASPG2_ECOLI

Genes: ASNA_ECOLI, GLSA1_ECOLI, GLSA2_ECOLI, PABB_ECOLI, MURI_ECOLI, ASPG2_ECOLI, GLN1B_ECOLI, PUUA_ECOLI, ASPG1_ECOLI, IAAA_ECOLI, GLTB_ECOLI, GLTD_ECOLI, ASNB_ECOLI, ASPA_ECOLI